One subsystem of Path2Models BMID000000140478, a genome-scale metabolic model of Coxiella burnetii (strain RSA 331 / Henzerling II): 27 reactions and 8 genes.
The model assigns no subsystems; reactions are grouped by the KEGG pathway of their KEGG reaction, so a group may be only a fragment of its pathway. Arrows are two-way because the pipeline did not curate directions.

1. Palmitoyl-CoA:oxygen 2-oxidoreductase, EC 1.3.3.6, 1.3.8.7, 1.3.8.8, 1.3.8.9, 1.3.99.-, 1.3.99.13, 1.3.99.3
   H(+) + palmitoyl-CoA + FAD <=> H(+) + FADH2 + (E)-hexadec-2-enoyl-CoA  (intracellular)
   Genes: COXBURSA331_A0687
   KEGG R01279

2. (S)-3-Hydroxyhexadecanoyl-CoA hydro-lyase, EC 4.2.1.17, 4.2.1.74
   H2O + (E)-hexadec-2-enoyl-CoA <=> (S)-3-hydroxypalmitoyl-CoA  (intracellular)
   Genes: COXBURSA331_A0690
   KEGG R04738

3. (S)-3-Hydroxyhexadecanoyl-CoA:NAD+ oxidoreductase, EC 1.1.1.211, 1.1.1.35
   H(+) + NADH(2-) + 3-oxopalmitoyl-CoA(4-) <=> NAD(+) + (S)-3-hydroxypalmitoyl-CoA  (intracellular)
   Genes: COXBURSA331_A0690
   KEGG R04737

4. (S)-3-Hydroxybutanoyl-CoA:NAD+ oxidoreductase, EC 1.1.1.157, 1.1.1.211, 1.1.1.35
   H(+) + NADH(2-) + acetoacetyl-CoA(4-) <=> (S)-3-hydroxybutanoyl-CoA(4-) + NAD(+)  (intracellular)
   Genes: COXBURSA331_A0690
   KEGG R01975

5. (S)-3-Hydroxybutanoyl-CoA hydro-lyase, EC 4.2.1.-, 4.2.1.116, 4.2.1.17, 4.2.1.55
   H2O + crotonoyl-CoA(4-) <=> (S)-3-hydroxybutanoyl-CoA(4-)  (intracellular)
   Genes: COXBURSA331_A0690 or MetaCyc_GI0X_970_MONOMER or MetaCyc_GI0X_2066_MONOMER
   KEGG R03026

6. (S)-3-Hydroxybutanoyl-CoA 3-epimerase, EC 5.1.2.3
   (R)-3-hydroxybutanoyl-CoA(4-) <=> (S)-3-hydroxybutanoyl-CoA(4-)  (intracellular)
   Genes: COXBURSA331_A0690
   KEGG R03276

7. (S)-hydroxyhexanoyl-CoA:NAD+ oxidoreductase, EC 1.1.1.211, 1.1.1.35
   H(+) + NADH(2-) + 3-oxohexanoyl-CoA <=> (S)-3-hydroxyhexanoyl-CoA + NAD(+)  (intracellular)
   Genes: COXBURSA331_A0690
   KEGG R04748

8. (S)-Hydroxyhexanoyl-CoA hydro-lyase, EC 4.2.1.-, 4.2.1.17, 4.2.1.74
   H2O + trans-hex-2-enoyl-CoA <=> (S)-3-hydroxyhexanoyl-CoA  (intracellular)
   Genes: COXBURSA331_A0690
   KEGG R04749

9. (S)-hydroxyoctanoyl-CoA:NAD+ oxidoreductase, EC 1.1.1.211, 1.1.1.35
   H(+) + NADH(2-) + 3-oxooctanoyl-CoA <=> (S)-3-hydroxyoctanoyl-CoA + NAD(+)  (intracellular)
   Genes: COXBURSA331_A0690
   KEGG R04745

10. (S)-Hydroxyoctanoyl-CoA hydro-lyase, EC 4.2.1.17, 4.2.1.74
   H2O + trans-oct-2-enoyl-CoA <=> (S)-3-hydroxyoctanoyl-CoA  (intracellular)
   Genes: COXBURSA331_A0690
   KEGG R04746

11. (S)-hydroxydecanoyl-CoA:NAD+ oxidoreductase, EC 1.1.1.211, 1.1.1.35
   H(+) + NADH(2-) + 3-oxodecanoyl-CoA <=> (S)-3-hydroxydecanoyl-CoA + NAD(+)  (intracellular)
   Genes: COXBURSA331_A0690
   KEGG R04743

12. (S)-Hydroxydecanoyl-CoA hydro-lyase, EC 4.2.1.17, 4.2.1.74
   H2O + trans-dec-2-enoyl-CoA <=> (S)-3-hydroxydecanoyl-CoA  (intracellular)
   Genes: COXBURSA331_A0690 or MetaCyc_GI0X_970_MONOMER or MetaCyc_GI0X_2066_MONOMER
   KEGG R04744

13. rubredoxin:NAD+ oxidoreductase, EC 1.18.1.1, 1.18.1.3, 1.18.1.4
   H(+) + 2 a reduced rubredoxin + NAD(+) <=> NADH(2-) + 2 an oxidized rubredoxin  (intracellular)
   Genes: COXBURSA331_A0379
   KEGG R02000

14. (S)-3-hydroxydodecanoyl-CoA:NAD+ oxidoreductase, EC 1.1.1.211, 1.1.1.35
   H(+) + NADH(2-) + 3-oxolauroyl-CoA <=> (S)-3-hydroxylauroyl-CoA + NAD(+)  (intracellular)
   Genes: COXBURSA331_A0690
   KEGG R04741

15. (S)-3-Hydroxydodecanoyl-CoA hydro-lyase, EC 4.2.1.17, 4.2.1.74
   H2O + trans-dodec-2-enoyl-CoA(4-) <=> (S)-3-hydroxylauroyl-CoA  (intracellular)
   Genes: COXBURSA331_A0690
   KEGG R04170

16. (S)-3-Hydroxytetradecanoyl-CoA:NAD+ oxidoreductase, EC 1.1.1.211, 1.1.1.35
   H(+) + NADH(2-) + 3-oxotetradecanoyl-CoA <=> (S)-3-hydroxytetradecanoyl-CoA + NAD(+)  (intracellular)
   Genes: COXBURSA331_A0690
   KEGG R04739

17. (S)-3-Hydroxytetradecanoyl-CoA hydro-lyase, EC 4.2.1.17, 4.2.1.74
   H2O + trans-tetradec-2-enoyl-CoA <=> (S)-3-hydroxytetradecanoyl-CoA  (intracellular)
   Genes: COXBURSA331_A0690
   KEGG R04740

18. Tetradecanoyl-CoA:(acceptor) 2,3-oxidoreductase, EC 1.3.3.6, 1.3.8.7, 1.3.8.8, 1.3.8.9, 1.3.99.-, 1.3.99.13, 1.3.99.3
   H(+) + myristoyl-CoA(4-) + FAD <=> H(+) + FADH2 + trans-tetradec-2-enoyl-CoA  (intracellular)
   Genes: COXBURSA331_A0687
   KEGG R03990

19. Lauroyl-CoA:(acceptor) 2,3-oxidoreductase, EC 1.3.3.6, 1.3.8.7, 1.3.8.8, 1.3.99.-, 1.3.99.13, 1.3.99.3
   H(+) + lauroyl-CoA(4-) + FAD <=> H(+) + FADH2 + trans-dodec-2-enoyl-CoA(4-)  (intracellular)
   Genes: COXBURSA331_A0687
   KEGG R03857

20. Decanoyl-CoA:(acceptor) 2,3-oxidoreductase, EC 1.3.3.6, 1.3.8.7, 1.3.8.8, 1.3.99.-, 1.3.99.13, 1.3.99.3
   H(+) + FADH2 + trans-dec-2-enoyl-CoA <=> H(+) + decanoyl-CoA + FAD  (intracellular)
   Genes: COXBURSA331_A0687
   KEGG R04754

21. Octanoyl-CoA:oxygen 2-oxidoreductase, EC 1.3.3.6, 1.3.8.7, 1.3.8.8, 1.3.99.-, 1.3.99.13, 1.3.99.3
   H(+) + octanoyl-CoA(4-) + FAD <=> H(+) + FADH2 + trans-oct-2-enoyl-CoA  (intracellular)
   Genes: COXBURSA331_A0687
   KEGG R03777

22. Hexanoyl-CoA:(acceptor) 2,3-oxidoreductase, EC 1.3.3.6, 1.3.8.1, 1.3.8.7, 1.3.8.8, 1.3.99.-, 1.3.99.13, 1.3.99.2, 1.3.99.3
   H(+) + FADH2 + trans-hex-2-enoyl-CoA <=> H(+) + hexanoyl-CoA + FAD  (intracellular)
   Genes: COXBURSA331_A0687
   KEGG R04751

23. Butanoyl-CoA:oxygen 2-oxidoreductase, EC 1.3.3.6, 1.3.8.1, 1.3.8.7, 1.3.99.-, 1.3.99.2, 1.3.99.3
   H(+) + crotonoyl-CoA(4-) + FADH2 <=> H(+) + butanoyl-CoA + FAD  (intracellular)
   Genes: COXBURSA331_A0687
   KEGG R01175

24. butanoyl-CoA:acetyl-CoA C-butanoyltransferase, EC 2.3.1.155, 2.3.1.16, 2.3.1.9
   CoA + 3-oxohexanoyl-CoA <=> acetyl-CoA(4-) + butanoyl-CoA  (intracellular)
   Genes: COXBURSA331_A0689 or COXBURSA331_A0965
   KEGG R01177

25. Acetyl-CoA:acetyl-CoA C-acetyltransferase, EC 2.3.1.16, 2.3.1.9
   CoA + acetoacetyl-CoA(4-) <=> 2 acetyl-CoA(4-)  (intracellular)
   Genes: COXBURSA331_A0689 or COXBURSA331_A0965
   KEGG R00238

26. cis,cis-3,6-Dodecadienoyl-CoA delta3-cis-delta2-trans-isomerase, EC 5.3.3.8
   trans,cis-Lauro-2,6-dienoyl-CoA <=> cis,cis-3,6-Dodecadienoyl-CoA  (intracellular)
   Genes: COXBURSA331_A0690
   KEGG R04756

27. Palmitate:CoA ligase (AMP-forming), EC 6.2.1.12, 6.2.1.3
   diphosphate(3-) + AMP + palmitoyl-CoA <=> palmitate + CoA + ATP  (intracellular)
   Genes: COXBURSA331_A1912
   KEGG R01280

Subsystem: Fatty acid degradation